One subsystem of Path2Models BMID000000141459, a genome-scale metabolic model of Escherichia coli O111:H- (strain 11128 / EHEC): 16 reactions and 25 genes.
The model assigns no subsystems; reactions are grouped by the KEGG pathway of their KEGG reaction, so a group may be only a fragment of its pathway. Arrows are two-way because the pipeline did not curate directions.

1. ATP:L-aspartate 4-phosphotransferase, EC 2.7.2.4
   ATP + L-aspartate(1-) <=> 4-phosphonato-L-aspartic acid(2-) + ADP  (intracellular)
   Genes: ECO111_0002 or ECO111_4766 or ECO111_4846 or MetaCyc_GJCW_5035_MONOMER

2. L-Aspartate-4-semialdehyde:NADP+ oxidoreductase (phosphorylating), EC 1.2.1.11
   H(+) + 4-phosphonato-L-aspartic acid(2-) + NADPH <=> L-aspartate 4-semialdehyde + NADP(+) + phosphate  (intracellular)
   Genes: ECO111_4244 or MetaCyc_GJCW_4394_MONOMER

3. L-Homoserine:NAD+ oxidoreductase, EC 1.1.1.3
   H(+) + NADH(2-) + L-aspartate 4-semialdehyde <=> L-homoserine zwitterion + NAD(+)  (intracellular)
   Genes: ECO111_0002 or ECO111_4766

4. L-homoserine:NADP+ oxidoreductase, EC 1.1.1.3
   H(+) + L-aspartate 4-semialdehyde + NADPH <=> L-homoserine zwitterion + NADP(+)  (intracellular)
   Genes: ECO111_0002 or ECO111_4766 or MetaCyc_GJCW_4940_MONOMER

5. 2,3,4,5-Tetrahydrodipicolinate:NADP+ oxidoreductase, EC 1.3.1.26
   H(+) + NADPH + (S)-2,3-dihydrodipicolinate <=> (S)-2,3,4,5-tetrahydrodipicolinate(2-) + NADP(+)  (intracellular)
   Genes: ECO111_0031

6. 2,3,4,5-Tetrahydrodipicolinate:NAD+ oxidoreductase, EC 1.3.1.26
   H(+) + NADH(2-) + (S)-2,3-dihydrodipicolinate <=> (S)-2,3,4,5-tetrahydrodipicolinate(2-) + NAD(+)  (intracellular)
   Genes: ECO111_0031

7. Succinyl-CoA:2,3,4,5-tetrahydropyridine-2,6-dicarboxylate N-succinyltransferase, EC 2.3.1.117
   H2O + (S)-2,3,4,5-tetrahydrodipicolinate(2-) + succinyl-CoA(5-) <=> CoA + L-2-succinylamino-6-oxoheptanedioate(3-)  (intracellular)
   Genes: ECO111_0167

8. N-Succinyl-L-2,6-diaminoheptanedioate:2-oxoglutarate amino-transferase, EC 2.6.1.17
   L-2-succinylamino-6-oxoheptanedioate(3-) + L-glutamate <=> N-(3-carboxylatopropionyl)-LL-2,6-diaminopimelate(2-) + 2-oxoglutarate  (intracellular)
   Genes: ECO111_4169 or MetaCyc_GJCW_4319_MONOMER

9. N-Succinyl-LL-2,6-diaminoheptanedioate amidohydrolase, EC 3.5.1.18
   succinate(2-) + (2S,6S)-2,6-diaminopimelic acid dizwitterion <=> N-(3-carboxylatopropionyl)-LL-2,6-diaminopimelate(2-) + H2O  (intracellular)
   Genes: ECO111_3192 or MetaCyc_GJCW_3294_MONOMER

10. R04336, EC 3.5.99.-
   H(+) + H2O + (S)-2,3,4,5-tetrahydrodipicolinate(2-) <=> (S)-2-amino-6-oxopimelate  (intracellular)

11. L-aspartate-4-semialdehyde hydro-lyase [adding pyruvate and cyclizing; (2S,4S)-4-hydroxy-2,3,4,5-tetrahydrodipicolinate-forming], EC 4.3.3.-, 4.3.3.7
   pyruvate + L-aspartate 4-semialdehyde <=> H(+) + H2O + (4S)-4-hydroxy-2,3,4,5-tetrahydro-(2S)-dipicolinate  (intracellular)
   Genes: ECO111_3201 or MetaCyc_GJCW_3303_MONOMER

12. UDP-N-acetylmuramoyl-L-alanyl-D-glutamyl-meso-2,6-diaminoheptanedioate:D-alanyl-D-alanine ligase(ADP-forming), EC 6.3.2.10, 6.3.2.15
   H(+) + UDP-N-acetylmuramoyl-L-alanyl-D-glutamyl-6-carboxy-L-lysyl-D-alanyl-D-alanine + ADP + phosphate <=> UDP-N-acetylmuramoyl-L-alanyl-D-gamma-glutamyl-meso-2,6-diaminoheptanedioate(4-) + ATP + D-alanyl-D-alanine  (intracellular)
   Genes: ECO111_0089 or MetaCyc_GJCW_90_MONOMER

13. UDP-N-acetylmuramoyl-L-alanyl-D-glutamate:(L)-meso-2,6-diaminoheptanedioate gamma-ligase (ADP-forming), EC 6.3.2.13
   H(+) + UDP-N-acetylmuramoyl-L-alanyl-D-gamma-glutamyl-meso-2,6-diaminoheptanedioate(4-) + ADP + phosphate <=> ATP + meso-2,6-diaminopimelic acid dizwitterion + UDP-N-acetylmuramoyl-L-alanyl-D-glutamate(4-)  (intracellular)
   Genes: ECO111_0088 or MetaCyc_GJCW_89_MONOMER

14. LL-2,6-Diaminoheptanedioate 2-epimerase, EC 5.1.1.7
   (2S,6S)-2,6-diaminopimelic acid dizwitterion <=> meso-2,6-diaminopimelic acid dizwitterion  (intracellular)
   Genes: ECO111_4635 or MetaCyc_GJCW_4802_MONOMER

15. meso-2,6-diaminoheptanedioate carboxy-lyase (L-lysine-forming), EC 4.1.1.20
   H(+) + meso-2,6-diaminopimelic acid dizwitterion <=> CO(2) + L-lysinium(1+)  (intracellular)
   Genes: ECO111_3567 or MetaCyc_GJCW_3693_MONOMER

16. 2-Hydroxybutane-1,2,4-tricarboxylate hydro-lyase, EC 4.2.1.114, 4.2.1.36, 4.2.1.79
   H2O + but-1-ene-1,2,4-tricarboxylate <=> (2R)-homocitrate  (intracellular)
   Genes: ECO111_0782 or ECO111_1657

Subsystem: Lysine biosynthesis